Streptomycin biosynthesis in Rhizobium sp. (strain NGR234)
Subsystem of Path2Models BMID000000141777, a genome-scale metabolic model of Rhizobium sp. (strain NGR234). It holds 9 reactions and 35 genes.
The model assigns no subsystems; reactions are grouped by the KEGG pathway of their KEGG reaction, so a group may be only a fragment of its pathway. Arrows are two-way because the pipeline did not curate directions.

1. ATP:D-glucose 6-phosphotransferase (MNXR2720_i), EC 2.7.1.1, 2.7.1.2
   H(+) + beta-D-glucose 6-phosphate(2-) + ADP <=> ATP + D-glucopyranose  (intracellular)
   Genes: NGR_c34850

2. dTDP-6-deoxy-L-talose:NADP+ 4-oxidoreductase (MNXR19172_i), EC 1.1.1.133, 1.1.1.134
   H(+) + dTDP-4-dehydro-6-deoxy-L-mannose(2-) + NADPH <=> NADP(+) + dTDP-6-deoxy-beta-L-mannose  (intracellular)
   Genes: NGR_a03570 or MetaCyc_GBYN_6408_MONOMER

3. dTDP-4-dehydro-6-deoxy-D-glucose 3,5-epimerase (MNXR20325_i), EC 5.1.3.13
   dTDP-4-dehydro-6-deoxy-L-mannose(2-) <=> dTDP-4-dehydro-6-deoxy-alpha-D-glucose  (intracellular)
   Genes: NGR_a03520 or NGR_b13410 or NGR_c24400 or MetaCyc_GBYN_6403_MONOMER or MetaCyc_GBYN_2433_MONOMER or MetaCyc_GBYN_5034_MONOMER

4. dTDPglucose 4,6-hydro-lyase (MNXR5009_i), EC 4.2.1.46
   H2O + dTDP-4-dehydro-6-deoxy-alpha-D-glucose <=> dTDP-alpha-D-glucose  (intracellular)
   Genes: NGR_a03580 or NGR_b17850 or MetaCyc_GBYN_4003_MONOMER or MetaCyc_GBYN_5478_MONOMER or MetaCyc_GBYN_5909_MONOMER or MetaCyc_GBYN_842_MONOMER or MetaCyc_GBYN_6409_MONOMER

5. dTTP:alpha-D-glucose-1-phosphate thymidylyltransferase (MNXR31449_i), EC 2.7.7.24, 2.7.7.33
   H(+) + diphosphate(3-) + dTDP-alpha-D-glucose <=> H(+) + dTTP(3-) + alpha-D-glucose 1-phosphate(2-)  (intracellular)
   Genes: NGR_a03560 or MetaCyc_GBYN_6407_MONOMER

6. alpha-D-Glucose 1-phosphate 1,6-phosphomutase (MNXR53829_i), EC 5.4.2.2, 5.4.2.5
   beta-D-glucose 6-phosphate(2-) <=> alpha-D-glucose 1-phosphate(2-)  (intracellular)
   Genes: NGR_b13930 or NGR_c28980

7. myo-Inositol:NAD+ 2-oxidoreductase (MNXR3109_i), EC 1.1.1.18
   H(+) + NADH(2-) + 2,4,6/3,5-pentahydroxycyclohexanone <=> myo-inositol + NAD(+)  (intracellular)
   Genes: NGR_b04350 or NGR_b19660 or NGR_c24190 or NGR_c26010

8. 1D-myo-Inositol 3-phosphate phosphohydrolase (MNXR3546_i), EC 3.1.3.25
   H2O + 1D-myo-inositol 3-phosphate(2-) <=> myo-inositol + phosphate  (intracellular)
   Genes: NGR_a03700 or NGR_b02230 or NGR_c04230 or NGR_c28230 or MetaCyc_GBYN_4883_MONOMER or MetaCyc_GBYN_422_MONOMER or MetaCyc_GBYN_1630_MONOMER or MetaCyc_GBYN_2863_MONOMER or MetaCyc_GBYN_2814_MONOMER or MetaCyc_GBYN_3921_MONOMER or MetaCyc_GBYN_6421_MONOMER

9. 1D-myo-inositol-3-phosphate lyase (isomerizing) (MNXR60386_i), EC 5.5.1.4
   beta-D-glucose 6-phosphate(2-) <=> 1D-myo-inositol 3-phosphate(2-)  (intracellular)

Genes: NGR_c34850, NGR_a03700, NGR_b02230, NGR_c04230, NGR_c28230, MetaCyc_GBYN_4883_MONOMER, MetaCyc_GBYN_422_MONOMER, MetaCyc_GBYN_1630_MONOMER, MetaCyc_GBYN_2863_MONOMER, MetaCyc_GBYN_2814_MONOMER, MetaCyc_GBYN_3921_MONOMER, MetaCyc_GBYN_6421_MONOMER, NGR_a03570, MetaCyc_GBYN_6408_MONOMER, NGR_a03520, NGR_b13410, NGR_c24400, MetaCyc_GBYN_6403_MONOMER, MetaCyc_GBYN_2433_MONOMER, MetaCyc_GBYN_5034_MONOMER, NGR_a03580, NGR_b17850, MetaCyc_GBYN_4003_MONOMER, MetaCyc_GBYN_5478_MONOMER, MetaCyc_GBYN_5909_MONOMER, MetaCyc_GBYN_842_MONOMER, MetaCyc_GBYN_6409_MONOMER, NGR_a03560, MetaCyc_GBYN_6407_MONOMER, NGR_b13930, NGR_c28980, NGR_b04350, NGR_b19660, NGR_c24190, NGR_c26010